One subsystem of Path2Models BMID000000142401, a genome-scale metabolic model of Staphylococcus pseudintermedius (strain ED99): 1 reaction and 3 genes.
The model assigns no subsystems; reactions are grouped by the KEGG pathway of their KEGG reaction, so a group may be only a fragment of its pathway. Arrows are two-way because the pipeline did not curate directions.

reaction | equation | compartment | EC | gene rule | PMID
Urea amidohydrolase | 2 H(+) + urea + H2O <-> CO(2) + 2 NH4(+) | intracellular | 3.5.1.5 | SPSE_0301 or SPSE_0302 or SPSE_0303 | -

Genes: SPSE_0301, SPSE_0302, SPSE_0303

Subsystem: Atrazine degradation